Organism: Saccharomyces cerevisiae
Category: Metabolic

Summary
The biosynthesis of cardiolipin (CL) begins in the endoplasmic reticulum. Glycerone phosphate interacts with an NADPH resulting in the release of NADP and glycerol 3-phosphate. Glycerol 3-phosphate reacts with glycerol-3-phosphate O-acyltransferase resulting in the release of 1-acyl-sn-glycerol 3-phosphate (lysophosphatidic acid or LysoPA). The resulting compound reacts with an acyl-CoA via lysophosphatidate acyltransferase, resulting in the release of a phosphatidic acid (PA or 1,2-diacyl-sn-glycerol 3-phosphate). Phosphatidic acid is transported to the mitochondrial outer membrane. Once in, it gets transported into the mitochondrial inner membrane. The phosphatidic acid reacts with cytidine triphosphate through a phosphatidate cytidyltransferase resulting in the release of a CDP-diacylglycerol (CDP-DG). The resulting compound reacts with a glycerol 3-phosphate through a CDP-diacylglycerol-glycerol-3-phosphate 3-phosphatidyltransferase resulting in the release of cytidine monophosphate and phosphatidylglycerophosphate (PGP). PGP reacts with phosphatidylglycerophosphatase GEP4 resulting in the release of phosphatidylglycerol (PG). PG reacts with a CDP-DG through a cardiolipin synthase resulting in the release of CL and cytidine monophosphate. Cardiolipin remodelling begins with the removal of an acyl chain to form 1-monolysocardiolipin (1-MLCL) via the lipase Cld1p. This is followed by the enzyme Taz1p transferring an acyl chain from a phospholipid (e.g. phosphatidylcholine) to reform cardiolipin.

Reactions
1. Hydrogen Ion + Glycerone phosphate + NADPH => NADP + Glycerol 3-phosphate
2. (2E)-Hexadecenoyl-CoA + Glycerol 3-phosphate => Coenzyme A + 1-palmitoylglycerol 3-phosphate; catalyst: Glycerol-3-phosphate O-acyltransferase (GPT2, SCT1)
3. Palmityl-CoA + 1-palmitoylglycerol 3-phosphate => Coenzyme A + PA(14:1(9Z)/14:1(9Z)); catalyst: oleoyl-CoA: lysophosphatidate acyltransferase (LOA1, ALE1, TGL4, SLC1, TGL5)
4. Transport: PA(14:1(9Z)/14:1(9Z)) [Mitochondrial Outer Membrane] => PA(14:1(9Z)/14:1(9Z)) [Inner Membrane]; transporter: Ups1/Mdm35p heterodimer (UPS1, MDM35)
5. Transport: PA(14:1(9Z)/14:1(9Z)) [Endoplasmic Reticulum] => PA(14:1(9Z)/14:1(9Z)) [Mitochondrial Outer Membrane]; transporter: ERMES COMPLEX (MMM1, MDM12, MDM10, MDM34)
6. Cytidine triphosphate + Hydrogen Ion + PA(14:1(9Z)/14:1(9Z)) => CDP-DG(14:1(9Z)/14:1(9Z)) + Pyrophosphate; catalyst: Phosphatidate cytidylyltransferase (CDS1, TAM41); EC 2.7.7.41
7. CDP-DG(14:1(9Z)/14:1(9Z)) + Glycerol 3-phosphate => Cytidine monophosphate + PGP(16:0/16:0) + Hydrogen Ion; catalyst: CDP-diacylglycerol--glycerol-3-phosphate 3-phosphatidyltransferase (PGS1); EC 2.7.8.5
8. Water + PGP(16:0/16:0) => PG(16:0/16:0) + Phosphate; catalyst: Phosphatidylglycerophosphatase GEP4, mitochondrial (GEP4); EC 3.1.3.27
9. PG(16:0/16:0) + CDP-DG(16:1(11Z)/20:1(13Z)) => Cytidine monophosphate + Hydrogen Ion + CL(14:1(9Z)/14:1(9Z)/16:1(11Z)/20:1(13Z)); catalyst: Cardiolipin synthase (CMP-forming) (CRD1); EC 2.7.8.41
10. CL(14:1(9Z)/14:1(9Z)/16:1(11Z)/20:1(13Z)) => CL(14:1(9Z)/14:1(9Z)/16:1(11Z)/20:1(13Z)) (the change is not specified)
11. CL(14:1(9Z)/14:1(9Z)/16:1(11Z)/20:1(13Z)) => 1-MLCL(0:0/16:0/16:0/16:0); catalyst: lipase Cldp1 (CENPK1137D_3078)
12. 1-MLCL(0:0/16:0/16:0/16:0) => 2-MLCL(16:0/16:0/16:0/0:0)
13. 2-MLCL(16:0/16:0/16:0/0:0) => 2-MLCL(16:0/16:0/16:0/0:0) (the change is not specified)
14. 2-MLCL(16:0/16:0/16:0/0:0) => CL(14:1(9Z)/14:1(9Z)/16:1(11Z)/20:1(13Z)); catalyst: transacylase Taz1p (CENPK1137D_1833)

Proteins
Glycerol-3-phosphate O-acyltransferase 2 (GPT2, P36148); Glycerol-3-phosphate O-acyltransferase 1 (SCT1, P32784); acyl-CoA:lyso-phospholipid acyltransferase (ALE1, Q08548); Probable 1-acyl-sn-glycerol-3-phosphate acyltransferase (SLC1, P33333); Lipase 4 (TGL4, P36165); Lysophosphatidic acid:oleoyl-CoA acyltransferase 1 (LOA1, Q06508); Lipase 5 (TGL5, Q12043); CDP-diacylglycerol--glycerol-3-phosphate 3-phosphatidyltransferase (PGS1, P25578); Phosphatidate cytidylyltransferase, mitochondrial (TAM41, P53230); Phosphatidylglycerophosphatase GEP4, mitochondrial (GEP4, P38812); Protein UPS1, mitochondrial (UPS1, Q05776); Mitochondrial distribution and morphology protein 34 (MDM34, P53083); Phosphatidate cytidylyltransferase (CDS1, P38221); Mitochondrial distribution and morphology protein 35 (MDM35, O60200); Maintenance of mitochondrial morphology protein 1 (MMM1, P41800); Mitochondrial distribution and morphology protein 10 (MDM10, P18409); Mitochondrial distribution and morphology protein 12 (MDM12, Q92328); Cardiolipin synthase (CMP-forming) (CRD1, Q07560); lipase Cldp1 (CENPK1137D_3078, N1P9W4); transacylase Taz1p (CENPK1137D_1833, N1NWI7)

Metabolites
(2E)-Hexadecenoyl-CoA; 1-MLCL(0:0/16:0/16:0/16:0); 1-palmitoylglycerol 3-phosphate; 2-MLCL(16:0/16:0/16:0/0:0); CDP-DG(14:1(9Z)/14:1(9Z)); CDP-DG(16:1(11Z)/20:1(13Z)); CL(14:1(9Z)/14:1(9Z)/16:1(11Z)/20:1(13Z)); Coenzyme A; Cytidine monophosphate; Cytidine triphosphate; Glycerol 3-phosphate; Glycerone phosphate; Hydrogen Ion; NADP; NADPH; PA(14:1(9Z)/14:1(9Z)); PG(16:0/16:0); PGP(16:0/16:0); Palmityl-CoA; Phosphate; Pyrophosphate; Water

Pathway: Cardiolipin Biosynthesis CL(14:1(9Z)/14:1(9Z)/16:1(11Z)/20:1(13Z)) (SMP0009756, PW010614)